One subsystem of 3C02 (sirno/niche_expansion_data), a genome-scale metabolic model of an organism or community that the file does not name: 3 reactions and 4 genes.
The model file names no subsystems; reactions are grouped by the subsystem or pathway that their identifiers have in BiGG, VMH, KEGG or MetaCyc, so a group may be only a fragment of its pathway.

1. Glycine C acetyltransferase  irreversible, EC 2.3.1.37
   L-2-Amino-3-oxobutanoate + Coenzyme A -> Acetyl-CoA + Glycine  (cytosol)
   Genes: SEED_fig_666_1483_peg_522

2. L-allo-Threonine Aldolase, EC 4.1.2.5
   L-Allo-threonine -> Acetaldehyde + Glycine  (cytosol)
   Genes: SEED_fig_666_1483_peg_112 or SEED_fig_666_1483_peg_2821 or SEED_fig_666_1483_peg_516

3. Threonine aldolase, EC 4.1.2.5
   L-Threonine -> Acetaldehyde + Glycine  (cytosol)
   Genes: SEED_fig_666_1483_peg_112 or SEED_fig_666_1483_peg_2821 or SEED_fig_666_1483_peg_516

Genes: SEED_fig_666_1483_peg_522, SEED_fig_666_1483_peg_112, SEED_fig_666_1483_peg_2821, SEED_fig_666_1483_peg_516

Subsystem: Glycine, serine, alanine, and threonine metabolism